Coprococcus_catus_GD_7_kbase_refined (hzauzqy/Exogenous-Nutrients): Tyrosine metabolism
Organism: Pseudocoprococcus catus
4 reactions and 8 genes.

1. 2-iminoacetate synthase (2IMZS)
   S-Adenosyl-L-methionine + NADPH + L-tyrosine ⇌ 5-Deoxyadenosine + H+ + Iminoglycine + L-methionine + NADP+ + p-Cresol  (cytosol)
   Genes: Coprococcus_catus_GD7.fna_assembly.RAST.CDS.3019

2. prephenate dehydrogenase (PPND), EC 1.3.1.12
   NAD+ + Prephenate → 3-(4-hydroxyphenyl)pyruvate + CO2 + NADH  (cytosol)
   Genes: Coprococcus_catus_GD7.fna_assembly.RAST.CDS.1454 or Coprococcus_catus_GD7.fna_assembly.RAST.CDS.1968

3. Tyrosine Transaminase (TYRTA), EC 2.6.1.1, 2.6.1.5, 2.6.1.57
   2-Oxoglutarate + L-tyrosine ⇌ 3-(4-hydroxyphenyl)pyruvate + L-glutamate  (cytosol)
   Genes: Coprococcus_catus_GD7.fna_assembly.RAST.CDS.3247 or Coprococcus_catus_GD7.fna_assembly.RAST.CDS.3247 or Coprococcus_catus_GD7.fna_assembly.RAST.CDS.3248 or Coprococcus_catus_GD7.fna_assembly.RAST.CDS.77 or Coprococcus_catus_GD7.fna_assembly.RAST.CDS.791 or Coprococcus_catus_GD7.fna_assembly.RAST.CDS.1154 or Coprococcus_catus_GD7.fna_assembly.RAST.CDS.3247

4. PrephenateNADP+ oxidoreductase(decarboxylating) (PPND2), EC 1.3.1.13
   NADP+ + Prephenate → 3-(4-hydroxyphenyl)pyruvate + CO2 + NADPH  (cytosol)
   Genes: Coprococcus_catus_GD7.fna_assembly.RAST.CDS.1968

Genes: Coprococcus_catus_GD7.fna_assembly.RAST.CDS.3019, Coprococcus_catus_GD7.fna_assembly.RAST.CDS.1454, Coprococcus_catus_GD7.fna_assembly.RAST.CDS.1968, Coprococcus_catus_GD7.fna_assembly.RAST.CDS.3247, Coprococcus_catus_GD7.fna_assembly.RAST.CDS.3248, Coprococcus_catus_GD7.fna_assembly.RAST.CDS.77, Coprococcus_catus_GD7.fna_assembly.RAST.CDS.791, Coprococcus_catus_GD7.fna_assembly.RAST.CDS.1154